De Novo Triacylglycerol Biosynthesis TG(18:3(6Z,9Z,12Z)/20:4(8Z,11Z,14Z,17Z)/18:3(6Z,9Z,12Z)) (SMP0024677, PW025552)

Organism: Homo sapiens
Category: Metabolite Pathway / Metabolic

Summary:
A triglyceride (TG, triacylglycerol, TAG, or triacylglyceride) is an ester derived from glycerol and three fatty acids. Triglycerides are the main constituents of body fat in humans and other animals, as well as vegetable fat. They are also present in the blood to enable the bidirectional transference of adipose fat and blood glucose from the liver, and are a major component of human skin oils. (Wikipedia) De novo biosynthesis of triglycerides is also known as the phosphatidic acid pathway, and it is mainly associated with the liver and adipose tissue. All membrane-localized enzymes are coloured dark green in the image. First, dihydroxyacetone phosphate (or glycerone phosphate) from glycolysis is used by the cytosolic enzyme glycerol-3-phosphate dehydrogenase [NAD(+)] to synthesize sn-glycerol 3-phosphate. Second, the mitochondrial outer membrane enzyme glycerol-3-phosphate acyltransferase esterifies an acyl-group to the sn-1 position of sn-glycerol 3-phosphate to form 1-acyl-sn-glycerol 3-phosphate (lysophosphatidic acid or LPA). The next three steps are localized to the endoplasmic reticulum membrane. The enzyme 1-acyl-sn-glycerol-3-phosphate acyltransferase converts LPA into phosphatidic acid (1,2-diacyl-sn-glycerol 3-phosphate) by esterifying an acyl-group to the sn-2 position of the glycerol backbone. Next, magnesium-dependent phosphatidate phosphatase catalyzes the conversion of phosphatidic acid into diacylglycerol. Last, the enzyme diacylglycerol O-acyltransferase synthesizes triacylglycerol from diacylglycerol and a fatty acyl-CoA.

Proteins:
Glycerol-3-phosphate acyltransferase 1, mitochondrial (GPAM, Q9HCL2); Glycerol-3-phosphate dehydrogenase [NAD(+)], cytoplasmic (GPD1, P21695); 1-acyl-sn-glycerol-3-phosphate acyltransferase alpha (AGPAT1, Q99943); Diacylglycerol O-acyltransferase 1 (DGAT1, O75907); Phosphatidate phosphatase LPIN1 (LPIN1, Q14693)

Metabolites:
Coenzyme A; DG(18:3(6Z,9Z,12Z)/20:4(8Z,11Z,14Z,17Z)/0:0); Dihydroxyacetone phosphate; Eicosatetraenoyl-CoA; Glycerol 3-phosphate; Hydrogen Ion; LPA(18:3(6Z,9Z,12Z)/0:0); NAD; NADH; PA(18:3(6Z,9Z,12Z)/20:4(8Z,11Z,14Z,17Z)); Phosphate; TG(18:3(6Z,9Z,12Z)/20:4(8Z,11Z,14Z,17Z)/18:3(6Z,9Z,12Z)); Water; gamma-Linolenoyl-CoA

Reactions and transport:
1. NADH + Dihydroxyacetone phosphate + Hydrogen Ion => NAD + Glycerol 3-phosphate; catalysed by Glycerol-3-phosphate dehydrogenase [NAD(+)], cytoplasmic (GPD1)
2. gamma-Linolenoyl-CoA + Glycerol 3-phosphate => Coenzyme A + LPA(18:3(6Z,9Z,12Z)/0:0); catalysed by Glycerol-3-phosphate acyltransferase 1, mitochondrial (GPAM)
3. LPA(18:3(6Z,9Z,12Z)/0:0) + Eicosatetraenoyl-CoA => Coenzyme A + PA(18:3(6Z,9Z,12Z)/20:4(8Z,11Z,14Z,17Z)); catalysed by 1-acyl-sn-glycerol-3-phosphate acyltransferase alpha (AGPAT1)
4. Water + PA(18:3(6Z,9Z,12Z)/20:4(8Z,11Z,14Z,17Z)) => Phosphate + DG(18:3(6Z,9Z,12Z)/20:4(8Z,11Z,14Z,17Z)/0:0); catalysed by Phosphatidate phosphatase LPIN1 (LPIN1)
5. gamma-Linolenoyl-CoA + DG(18:3(6Z,9Z,12Z)/20:4(8Z,11Z,14Z,17Z)/0:0) => Coenzyme A + TG(18:3(6Z,9Z,12Z)/20:4(8Z,11Z,14Z,17Z)/18:3(6Z,9Z,12Z)); catalysed by Diacylglycerol O-acyltransferase 1 (DGAT1)

Linked pathways:
Glycolysis via Dihydroxyacetone phosphate

References:
PMID 18238778, PMID 21873652, PMID 16214399, PMID 8944226, PMID 24549054, PMID 7772607, PMID 14702039, PMID 17974005